A KEGG organism pathway
Organism: Streptomyces malaysiensis subsp. malaysiensis CGMCC0516 (Prokaryotes > Bacteria > Actinomycetota > Streptomyces)
Derived from the reference map by orthology, which does not show that the pathway is active here.
Only part of this genome's gene assignments is listed here.

[Interactions and regulation (reference wiring, genes placed by orthology)]
* Orthophosphate is linked to BV401_24870 [pstB] (relation type not given).
* Orthophosphoric monoester is linked to BV401_02120 [phnC] (relation type not given).
* Teichoic acid is linked to BV401_35670 [tagH] (relation type not given).
* Alkanesulfonate is linked to the complex of BV401_04510 [ssuB] group (BV401_04510 [ssuB], BV401_05680 [ssuB], BV401_08270 [ssuB], BV401_08765 [ssuB], BV401_33715 [ssuB]) + BV401_04500 [ssuA]/BV401_08775 [ssuA] (relation type not given).
* Spermidine/Putrescine is linked to BV401_03325 [potA]/BV401_31885 [potA] (relation type not given).
* Thiamine is linked to the complex of BV401_31805 [thiQ] + BV401_31800 [thiP] (relation type not given).
* Molybdate is linked to BV401_23730 [modC] (relation type not given).
* L-Glutamate is linked to BV401_32375 [gluA]/BV401_34090 [gluA] (relation type not given).
* Betaine/Choline/L-Proline is linked to the complex of BV401_10935 [proV]/BV401_20110 [proV] + BV401_20105 [proW] (relation type not given).
* Betaine/Choline/L-Proline is linked to the complex of BV401_19400 [opuA]/BV401_21330 [opuA] + BV401_21315 [opuC] (relation type not given).
* Galactose oligosaccharide/Cyclomaltodextrin/Maltodextrin is linked to BV401_14195 [ganQ] (relation type not given).
* L-Valine/L-Leucine/L-Isoleucine is linked to the complex of BV401_13160 [livF] + BV401_13155 [livG] + BV401_13150 [livM] + BV401_13145 [livH] + BV401_13140 [livK]/BV401_20420 [livK] (relation type not given).
* Melibiose/Raffinose/Isomaltotriose is linked to the complex of BV401_15525 [msmG]/BV401_38725 [msmG] + BV401_02090 [msmF] (relation type not given).
* D-Methionine is linked to BV401_36140 [metN] (relation type not given).
* Oligopeptide is linked to the complex of BV401_29085 [oppF]/BV401_29130 [oppF] + BV401_29080 [oppD]/BV401_29135 [oppD] + BV401_29075 [oppC] + BV401_29070 [oppB]/BV401_29145 [oppB] + BV401_29065 [oppA]/BV401_29150 [oppA] (relation type not given).
* N-Acetyl-D-glucosamine is linked to BV401_33290 [ngcG] (relation type not given).
* Cellobiose is linked to BV401_17895 [cebG] (relation type not given).
* Coelichelin/Fe-enterobactin is linked to BV401_12135 [fepC]/BV401_20685 [fepC] (relation type not given).
* Fe(III)hydroxamate is linked to the complex of BV401_13365 [fhuD] + fecE (relation type not given).
* Zinc cation is linked to BV401_16100 [znuC] (relation type not given).
* D-Xylose is linked to BV401_33305 [xylG]/BV401_34570 [xylG] (relation type not given).
* AI-2/D-Ribose/D-Xylose is linked to the complex of BV401_01380 [rbsA] group (BV401_01380 [rbsA], BV401_08920 [rbsA], BV401_17445 [rbsA], BV401_34750 [rbsA]) + BV401_06855 [rbsB]/BV401_17450 [rbsB] (relation type not given).
* Cobalt ion is linked to BV401_27415 [cbiQ] (relation type not given).
* Nickel is linked to BV401_27415 [cbiQ] (relation type not given).
* D-Rhamnose is linked to BV401_37075 [rhaS] (relation type not given).

[Genes]
* BV401_13155: branched-chain amino acid transport system ATP-binding protein [K01995]
* BV401_13160: branched-chain amino acid transport system ATP-binding protein [K01996]
* BV401_13145: branched-chain amino acid transport system permease protein [K01997]
* BV401_13150: branched-chain amino acid transport system permease protein [K01998]
* BV401_13140: branched-chain amino acid transport system substrate-binding protein [K01999]
* BV401_20420: branched-chain amino acid transport system substrate-binding protein [K01999]
* BV401_10935: glycine/betaine ABC transporter ATP-binding protein [K02000; EC 7.6.2.9]
* BV401_20110: glycine/betaine ABC transporter ATP-binding protein [K02000; EC 7.6.2.9]
* BV401_20105: glycine/betaine ABC transporter permease [K02001]
* BV401_27415: cobalt ECF transporter T component CbiQ [K02008]
* BV401_23730: ABC transporter ATP-binding protein [K02017; EC 7.3.2.5]
* BV401_24870: phosphate ABC transporter ATP-binding protein [K02036; EC 7.3.2.1]
* BV401_02120: phosphonate ABC transporter ATP-binding protein [K02041; EC 7.3.2.2]
* BV401_31805: iron ABC transporter ATP-binding protein [K02062; EC 7.6.2.15]
* BV401_31800: iron ABC transporter permease [K02063]
* BV401_36140: methionine ABC transporter ATP-binding protein [K02071]
* BV401_21315: amino acid ABC transporter substrate-binding protein [K05845]
* BV401_19400: proline/glycine betaine ABC transporter ATP-binding protein [K05847; EC 7.6.2.9]
* BV401_21330: ABC transporter ATP-binding protein [K05847; EC 7.6.2.9]
* BV401_17460: D-ribose pyranase [K06726; EC 5.4.99.62]
* BV401_35670: teichoic acid ABC transporter ATP-binding protein [K09693; EC 7.5.2.4]
* BV401_16100: ABC transporter [K09817; EC 7.2.2.20]
* BV401_32375: glutamate ABC transporter ATP-binding protein [K10008; EC 7.4.2.1]
* BV401_34090: glutamate ABC transporter ATP-binding protein [K10008; EC 7.4.2.1]
* BV401_02090: sugar ABC transporter permease [K10118]
* BV401_15525: sugar ABC transporter permease [K10119]
* BV401_38725: sugar ABC transporter permease [K10119]
* BV401_33290: sugar ABC transporter permease [K10202]
* BV401_17895: sugar ABC transporter permease [K10242]
* BV401_06855: ABC transporter substrate-binding protein [K10439]
* BV401_17450: transporter [K10439]
* BV401_01380: D-xylose ABC transporter ATP-binding protein [K10441; EC 7.5.2.7]
* BV401_08920: ABC transporter permease [K10441; EC 7.5.2.7]
* BV401_17445: sugar ABC transporter ATP-binding protein [K10441; EC 7.5.2.7]
* BV401_34750: sugar ABC transporter ATP-binding protein [K10441; EC 7.5.2.7]
* BV401_33305: ABC transporter ATP-binding protein [K10545; EC 7.5.2.10]
* BV401_34570: sugar ABC transporter ATP-binding protein [K10545; EC 7.5.2.10]
* BV401_37075: rhamnose ABC transporter substrate-binding protein [K10559]
* BV401_29085: oligopeptide transport system ATP-binding protein [K10823]
* BV401_29130: oligopeptide transport system ATP-binding protein [K10823]
* fecE (BV401_13360): iron-dicitrate transporter ATP-binding subunit [K10829; EC 7.2.2.16]
* BV401_03325: hypothetical protein [K11072; EC 7.6.2.11]
* BV401_31885: spermidine/putrescine ABC transporter ATP-binding protein [K11072; EC 7.6.2.11]
* BV401_04500: nitrate ABC transporter substrate-binding protein [K15553]
* BV401_08775: ABC transporter [K15553]
* BV401_04510: mannosyltransferase [K15555; EC 7.6.2.14]
* BV401_05680: ATP-binding protein [K15555; EC 7.6.2.14]
* BV401_08270: sulfonate ABC transporter ATP-binding protein [K15555; EC 7.6.2.14]
* BV401_08765: sulfonate ABC transporter ATP-binding protein [K15555; EC 7.6.2.14]
* BV401_33715: sulfate ABC transporter ATP-binding protein [K15555; EC 7.6.2.14]
* BV401_29065: oligopeptide transport system substrate-binding protein [K15580]
* BV401_29150: oligopeptide transport system substrate-binding protein [K15580]
* BV401_29070: oligopeptide transport system permease protein [K15581]
* BV401_29145: oligopeptide transport system permease protein [K15581]
* BV401_29075: oligopeptide transport system permease protein [K15582]
* BV401_29080: oligopeptide transport system ATP-binding protein [K15583]
* BV401_29135: oligopeptide transport system ATP-binding protein [K15583]
* BV401_14195: ABC transporter permease [K15772]
* BV401_22790: ABC transporter [K16014]
* BV401_25040: multidrug ABC transporter ATP-binding protein [K18887]
* BV401_18520: ATP-binding cassette, subfamily C, bacteriocin exporter [K20344]
* BV401_12135: ABC transporter [K23188; EC 7.2.2.17, 7.2.2.-]
* BV401_20685: ABC transporter [K23188; EC 7.2.2.17, 7.2.2.-]
* BV401_13365: ABC transporter substrate-binding protein [K23227]

This pathway is ABC transporters - Streptomyces malaysiensis subsp. malaysiensis CGMCC0516.
KEGG pathway sauo02010
Class: Environmental Information Processing > Membrane transport

The ATP-binding cassette (ABC) transporters form one of the largest known protein families, and are widespread in bacteria, archaea, and eukaryotes. They couple ATP hydrolysis to active transport of a wide variety of substrates such as ions, sugars, lipids, sterols, peptides, proteins, and drugs. The structure of a prokaryotic ABC transporter usually consists of three components; typically two integral membrane proteins each having six transmembrane segments, two peripheral proteins that bind and hydrolyze ATP, and a periplasmic (or lipoprotein) substrate-binding protein. Many of the genes for the three components form operons as in fact observed in many bacterial and archaeal genomes. On the other hand, in a typical eukaryotic ABC transporter, the membrane spanning protein and the ATP-binding protein are fused, forming a multi-domain protein with the membrane-spanning domain (MSD) and the nucleotide-binding domain (NBD).
